iTT548 (Fxe/biomodels): Alanine and Aspartate Metabolism
Organism: an organism or community that the file does not name
7 reactions and 8 genes.

1. L-Alanine:NAD+ oxidoreductase (deaminating), EC 1.4.1.1
   Hydron + Nicotinamide adenine dinucleotide (NADH) + Pyruvate + Ammonia ⇌ L-Alanine + H2O + Nicotinamide adenine dinucleotide (NAD)  (cytoplasm)
   Genes: TTC1082 or TTC1770

2. L-Alanine:glyoxylate aminotransferase, EC 2.6.1.44
   L-Alanine + Glyoxylate → Glycine + Pyruvate  (cytoplasm)
   Genes: TTC1813

3. alanine racemase, EC 5.1.1.1
   L-Alanine ⇌ D-Alanine  (cytoplasm)
   Genes: TTC1944

4. L-aspartate:ammonia ligase (AMP-forming), EC 6.3.5.4
   L-Aspartate + Adenosine 5'-triphosphate (ATP) + Ammonia ⇌ L-Asparagine + Diphosphate + Hydron + Adenosine 5'-monophosphate (AMP)  (cytoplasm)
   Genes: TTC0282

5. L-aspartate:L-glutamine amido-ligase (AMP-forming), EC 6.3.5.4
   L-Aspartate + L-Glutamine + Adenosine 5'-triphosphate (ATP) + H2O ⇌ L-Glutamate + L-Asparagine + Diphosphate + Hydron + Adenosine 5'-monophosphate (AMP)  (cytoplasm)
   Genes: TTC0282

6. L-asparginase, EC 3.5.1.1
   L-Asparagine + H2O → L-Aspartate + Hydron + Ammonia  (cytoplasm)
   Genes: TTC1938

7. L-Aspartate:2-oxoglutarate aminotransferase, EC 2.6.1.1
   L-Aspartate + alpha-Ketoglutaric acid ⇌ L-Glutamate + Oxaloacetate  (cytoplasm)
   Genes: TTC1960 or TTC1641

Genes: TTC1082, TTC1770, TTC1813, TTC0282, TTC1938, TTC1960, TTC1641, TTC1944